Purine catabolism in Salmonella enterica subsp enterica serovar Typhimurium str STm4
Subsystem of AGORA2 Salmonella enterica subsp enterica serovar Typhimurium str STm4, a genome-scale metabolic model of Salmonella enterica subsp enterica serovar Typhimurium str STm4, version 2.01. It holds 17 reactions and 23 genes.

1. 5aizc decarboxylase, EC 4.1.1.21
   5-amino-1-(5-phospho-D-ribosyl)imidazole-4-carboxylate + proton => 5-amino-1-(5-phospho-D-ribosyl)imidazole + Carbon dioxide  (cytosol)
   Genes: (B574_RS40605 and B574_RS40610) or B574_RS40605 or B574_RS40610
   MetaNetX MNXR81638

2. 5-Hydroxyisourate amidohydrolase
   5-Hydroxyisourate + Water <=> 5-Hydroxy-2-oxo-4-ureido-2,5-dihydro-1H-imidazole-5-carboxylate + proton  (cytosol)
   Genes: WP_000126580.1 or WP_000459930.1 or B574_RS31115

3. Adenosine Deaminase, EC 3.5.4.4
   Adenosine + Water + proton => Inosine + Ammonium  (cytosol)
   Genes: WP_000565569.1 or B574_RS48995
   Rhea 24411; KEGG R01560; MetaNetX MNXR95432

4. Purine-Nucleoside Phosphorylase (Inosine), EC 2.4.2.1, 2.4.2.15
   Inosine + hydrogenphosphate <=> Hypoxanthine + alpha-D-Ribose 1-phosphate  (cytosol)
   Genes: B574_RS37440 or B574_RS44000 or (WP_000224870.1 or WP_001119761.1)
   Rhea 27649; KEGG R01863; MetaNetX MNXR103347

5. Purine-Nucleoside Phosphorylase (Deoxyinosine), EC 2.4.2.1, 2.4.2.4
   Deoxyinosine + hydrogenphosphate <=> 2-Deoxy-D-ribose 1-phosphate + Hypoxanthine  (cytosol)
   Genes: B574_RS37440 or B574_RS44000 or (WP_001119761.1 or WP_000224870.1)
   Rhea 27753; KEGG R02748; MetaNetX MNXR103348

6. Purine-Nucleoside Phosphorylase (Deoxyadenosine), EC 2.4.2.1
   2-deoxyadenosine + hydrogenphosphate <=> 2-Deoxy-D-ribose 1-phosphate + Adenine  (cytosol)
   Genes: B574_RS37440 or B574_RS44000 or (WP_001119761.1 or WP_000224870.1)
   Rhea 27745; KEGG R02557; MetaNetX MNXR103344

7. Purine-Nucleoside Phosphorylase (Deoxyguanosine), EC 2.4.2.1, 2.4.2.4
   Deoxyguanosine + hydrogenphosphate <=> 2-Deoxy-D-ribose 1-phosphate + Guanine  (cytosol)
   Genes: B574_RS37440 or B574_RS44000 or (WP_000224870.1 or WP_001119761.1)
   Rhea 27741; KEGG R01969; MetaNetX MNXR103346

8. Guanine Deaminase, EC 3.5.4.3
   Guanine + Water + proton => Ammonium + Xanthine  (cytosol)
   Genes: B574_RS48995 or WP_000565569.1
   Rhea 14668; KEGG R01676; MetaNetX MNXR100464

9. Xanthine phosphoribosyltransferase, reversible, EC 2.4.2.22, 2.4.2.8
   Diphosphate + Xanthosine 5-phosphate <=> 5-Phospho-alpha-D-ribose 1-diphosphate + Xanthine  (cytosol)
   Genes: B574_RS38235 or B574_RS46115 or WP_001292018.1
   MetaNetX MNXR70076

10. Purine-Nucleoside Phosphorylase (Guanosine), EC 2.4.2.1, 2.4.2.15
   Guanosine + hydrogenphosphate <=> Guanine + alpha-D-Ribose 1-phosphate  (cytosol)
   Genes: B574_RS37440 or B574_RS44000 or (WP_001119761.1 or WP_000224870.1)
   Rhea 13236; KEGG R02147; MetaNetX MNXR103345

11. Purine nucleoside:orthophosphate ribosyltransferase
   Nebularine + hydrogenphosphate <=> Purine + alpha-D-Ribose 1-phosphate  (cytosol)
   Genes: WP_001119761.1 or WP_000224870.1

12. adenosine hydrolase, EC 3.2.2.8
   Adenosine + Water => Adenine + D-ribose  (cytosol)
   Genes: B574_RS37825
   MetaNetX MNXR68287

13. allantoinase, EC 3.5.2.5
   Allantoin + Water => allantoate + proton  (cytosol)
   Genes: B574_RS40555
   MetaNetX MNXR81659

14. Allantoate amidinohydrolase, EC 3.5.3.4
   allantoate + Water <=> (-)-Ureidoglycolate + Urea  (cytosol)
   Genes: WP_000195682.1
   MetaNetX MNXR665

15. ureidoglycolate dehydrogenase, EC 1.1.1.154
   Nicotinamide adenine dinucleotide + (-)-Ureidoglycolate => proton + Nicotinamide adenine dinucleotide - reduced + Oxalureate  (cytosol)
   Genes: (WP_000703934.1 or B574_RS40580 or WP_000104231.1) or (B574_RS40580 or WP_000104231.1 or WP_000703934.1)
   MetaNetX MNXR5296

16. (S)-urdglyc[c]:nad[c]P+ oxidoreductase, EC 1.1.1.154
   Nicotinamide adenine dinucleotide phosphate + (-)-Ureidoglycolate <=> proton + Nicotinamide adenine dinucleotide phosphate - reduced + Oxalureate  (cytosol)
   Genes: (WP_000703934.1 or B574_RS40580 or WP_000104231.1) or (WP_000104231.1 or B574_RS40580 or WP_000703934.1)
   MetaNetX MNXR6856

17. 5-Nucleotidase (IMP), EC 3.1.3.5, 3.1.3.99
   Water + IMP => Inosine + hydrogenphosphate  (cytosol)
   Genes: B574_RS40415 or B574_RS28965 or B574_RS37750
   Rhea 27721; KEGG R01126; MetaNetX MNXR102030